A KEGG organism pathway
Organism: Uncinocarpus reesii (Eukaryotes > Fungi > Ascomycetes > Eurotiomycetes)
Projected from a reference pathway through KEGG orthologs, so not all of it need apply to this organism.

## Reactions
* Benzoate => 4-Hydroxybenzoate. Benzoate + [Reduced NADPH---hemoprotein reductase] + Oxygen <=> 4-Hydroxybenzoate + [Oxidized NADPH---hemoprotein reductase] + H2O (R01295, EC 1.14.14.92). Catalysed by benzoate 4-monooxygenase: UREG_05168.
* 6-Hydroxyhexanoic acid => Adipate semialdehyde. 6-Hydroxyhexanoic acid + NADP+ <=> Adipate semialdehyde + NADPH + H+ (R05231, EC 1.1.1.2). Catalysed by alcohol dehydrogenase (NADP+): UREG_02137, UREG_03469.
* 1-Hydroxymethylnaphthalene => 1-Naphthaldehyde. 1-Hydroxymethylnaphthalene + NAD+ <=> 1-Naphthaldehyde + NADH + H+ (R06917, EC 1.1.1.1). Catalysed by S-(hydroxymethyl)glutathione dehydrogenase / alcohol dehydrogenase: UREG_00297; alcohol dehydrogenase, propanol-preferring: UREG_02928, UREG_04323, UREG_07767.
* (2-Naphthyl)methanol => 2-Naphthaldehyde. (2-Naphthyl)methanol + NAD+ <=> 2-Naphthaldehyde + NADH + H+ (R06927, EC 1.1.1.1). Catalysed by S-(hydroxymethyl)glutathione dehydrogenase / alcohol dehydrogenase: UREG_00297; alcohol dehydrogenase, propanol-preferring: UREG_02928, UREG_04323, UREG_07767.

Name of this pathway: Degradation of aromatic compounds - Uncinocarpus reesii
KEGG pathway ure01220
Class: Pathway map
